One carbon pool by folate in Tropheryma whipplei TW08/27
Subsystem of Tropheryma_whipplei_TW08/27_SEED_model (emmamglass/reconstructor), a genome-scale metabolic model of Tropheryma whipplei TW08/27. It holds 8 reactions and 4 genes.
The model file names no subsystems; reactions are grouped by the subsystem or pathway that their identifiers have in BiGG, VMH, KEGG or MetaCyc, so a group may be only a fragment of its pathway.

reaction | equation | compartment | EC | gene rule | PMID
5,10-methylenetetrahydrofolate:NADP+ oxidoreductase | NADP + 5-10-Methylenetetrahydrofolate <=> NADPH + 5-10-Methenyltetrahydrofolate | cytosol_0 | 1.5.1.5 | fig|218496.4.peg.800 and fig|218496.4.peg.800 | -
5,10-Methenyltetrahydrofolate 5-hydrolase(decyclizing) | H2O + 5-10-Methenyltetrahydrofolate <=> H+ + 10-Formyltetrahydrofolate | cytosol_0 | 3.5.4.9 | fig|218496.4.peg.800 and fig|218496.4.peg.800 | -
rxn03005 | 2 H+ + Tetrahydrofolate + N-Formyl-GAR <=> H2O + 5-10-Methenyltetrahydrofolate + GAR | cytosol_0 | 2.1.2.2 | fig|218496.4.peg.102 | -
S Aminomethyldihydrolipoylprotein 6S tetrahydrofolate aminomethyltransferase ammonia forming | H2O + 5-10-Methenyltetrahydrofolate <=> H+ + 5-Formyltetrahydrofolate | cytosol_0 | 2.1.2.10 | fig|218496.4.peg.102 | -
5-Formyltetrahydrofolate:L-glutamate N-formiminotransferase | L-Glutamate + 5-Formyltetrahydrofolate <=> H+ + Tetrahydrofolate + N-Formyl-L-glutamate | cytosol_0 | 2.1.2.5 | fig|218496.4.peg.478 | -
5-Formyltetrahydrofolate cyclo-ligase (ADP-forming) | ATP + 5-Formyltetrahydrofolate => ADP + Phosphate + 5-10-Methenyltetrahydrofolate | cytosol_0 | 6.3.3.2 | fig|218496.4.peg.837 | -
5 6 7 8 tetrahydrofolate NADP plus oxidoreductase | Folate + 2 NADPH + 2 H+ => 2 NADP + Tetrahydrofolate | cytosol_0 | 1.5.1.3 | unknown gene | -
5-methyltetrahydrofolate:NADP+ oxidoreductase | NADPH + H+ + 5-10-Methylenetetrahydrofolate => NADP + 5-Methyltetrahydrofolate | cytosol_0 | 1.5.1.20 | unknown gene | -

Genes: fig|218496.4.peg.800, fig|218496.4.peg.478, fig|218496.4.peg.837, fig|218496.4.peg.102